One subsystem of AGORA 1.03 Cloacibacillus evryensis DSM 19522, a genome-scale metabolic model of Cloacibacillus evryensis DSM 19522: 21 reactions and 32 genes.

1. alcohol dehydrogenase (ethanol), EC 1.1.1.1, 1.1.1.71
   ethanol + NAD+ ⇌ acetaldehyde + H+ + NADH  (cytosol)
   Genes: (g.216301.CDS.968 or g.216301.CDS.2691 or g.216301.CDS.574 or g.216301.CDS.768 or g.216301.CDS.2480 or g.216301.CDS.764 or g.216301.CDS.306 or g.216301.CDS.198) or (g.216301.CDS.306 or g.216301.CDS.198 or g.216301.CDS.574 or g.216301.CDS.768 or g.216301.CDS.2480 or g.216301.CDS.764 or g.216301.CDS.2691 or g.216301.CDS.968)

2. Aldehyde Dehydrogenase (Acetaldehyde, NAD), EC 1.2.1.3, 1.2.1.5
   acetaldehyde + H2O + NAD+ → acetate + 2 H+ + NADH  (cytosol)
   Genes: g.216301.CDS.884

3. Enolase, EC 4.2.1.11
   D-Glycerate 2-phosphate ⇌ H2O + Phosphoenolpyruvate  (cytosol)
   Genes: g.216301.CDS.2119

4. Pyruvate Kinase, EC 2.7.1.40
   ADP + H+ + Phosphoenolpyruvate → ATP + pyruvate  (cytosol)
   Genes: g.216301.CDS.1910

5. Pyruvate,phosphate dikinase., EC 2.7.9.1
   ATP + phosphate + pyruvate → AMP + H+ + Phosphoenolpyruvate + Diphosphate  (cytosol)
   Genes: g.216301.CDS.1016

6. phosphoenolpyruvate synthase, EC 2.7.9.2
   ATP + H2O + pyruvate → AMP + 2 H+ + Phosphoenolpyruvate + phosphate  (cytosol)
   Genes: g.216301.CDS.130

7. glucose-1-phosphate adenylyltransferase, EC 2.7.7.27
   ATP + D-Glucose 1-phosphate + H+ → ADP alpha-D-glucoside(2-) + Diphosphate  (cytosol)
   Genes: unknown gene and g.216301.CDS.880

8. pyruvate dehydrogenase (dihydrolipoamide dehydrogenase)
   dihydrolipoamide + NAD+ → H+ + lipoamide + NADH  (cytosol)
   Genes: g.216301.CDS.981 or g.216301.CDS.223

9. Phosphoenolpyruvate Carboxykinase (GTP)
   GTP + Oxaloacetate → CO2 + GDP + Phosphoenolpyruvate  (cytosol)
   Genes: g.216301.CDS.2667

10. Phosphofructokinase, EC 2.7.1.11, 2.7.1.144, 2.7.1.56
   ATP + D-Tagatose 6-phosphate → ADP + H+ + D-Tagatose 1,6-biphosphate  (cytosol)
   Genes: g.216301.CDS.1337

11. Phosphoglycerate Mutase, EC 5.4.2.1, 5.4.2.11, 5.4.2.12
   D-Glycerate 2-phosphate ⇌ 3-Phospho-D-glycerate  (cytosol)
   Genes: g.216301.CDS.1651 or g.216301.CDS.516

12. Phosphoglycerate Kinase, EC 2.7.2.3
   3-Phospho-D-glycerate + ATP ⇌ 3-Phospho-D-glyceroyl phosphate + ADP  (cytosol)
   Genes: g.216301.CDS.1474 or (g.216301.CDS.415 or g.216301.CDS.2423 or g.216301.CDS.2735)

13. Diphosphoglyceromutase, EC 5.4.2.4
   3-Phospho-D-glyceroyl phosphate ⇌ 2,3-bisphosphonato-D-glycerate(5-) + H+  (cytosol)
   Genes: g.216301.CDS.40

14. Glyceraldehyde-3-Phosphate Dehydrogenase, EC 1.2.1.12, 1.2.1.59
   Glyceraldehyde 3-phosphate + NAD+ + phosphate ⇌ 3-Phospho-D-glyceroyl phosphate + H+ + NADH  (cytosol)
   Genes: g.216301.CDS.1903

15. Phosphoglucomutase, EC 5.4.2.2, 5.4.2.5, 5.4.2.8
   D-Glucose 1-phosphate ⇌ D-Glucose 6-phosphate  (cytosol)
   Genes: g.216301.CDS.2442

16. alpha-D-Glucose 6-phosphate ketol-isomerase, EC 5.1.3.15, 5.3.1.9
   D-Glucose 6-phosphate ⇌ beta-D-glucose 6-phosphate  (cytosol)
   Genes: g.216301.CDS.1781

17. beta-D-Glucose 6-phosphate ketol-isomerase, EC 5.3.1.9
   beta-D-glucose 6-phosphate ⇌ D-Fructose 6-phosphate  (cytosol)
   Genes: g.216301.CDS.1781

18. Phosphofructokinase, EC 2.7.1.11
   ATP + D-Fructose 6-phosphate → ADP + D-Fructose 1,6-bisphosphate + H+  (cytosol)
   Genes: g.216301.CDS.1337

19. Fructose-Bisphosphatase, EC 3.1.3.11
   D-Fructose 1,6-bisphosphate + H2O → D-Fructose 6-phosphate + phosphate  (cytosol)
   Genes: (g.216301.CDS.1698 or g.216301.CDS.1775) or g.216301.CDS.2225

20. Glucose-6-Phosphate Isomerase, EC 5.3.1.9
   D-Glucose 6-phosphate ⇌ D-Fructose 6-phosphate  (cytosol)
   Genes: g.216301.CDS.1781

21. Triose-Phosphate Isomerase, EC 5.3.1.1
   Dihydroxyacetone phosphate ⇌ Glyceraldehyde 3-phosphate  (cytosol)
   Genes: g.216301.CDS.1494

Subsystem: Glycolysis/gluconeogenesis